One subsystem of Model Exported from COBRA Toolbox (hongzhonglu/yeast_GEM_multi_omics_analysis), a genome-scale metabolic model of Saccharomyces cerevisiae S288C: 64 reactions and 35 genes.

1. carbamoyl-phosphate synthase (glutamine-hydrolysing)
   2 ATP + bicarbonate + H2O + L-glutamine -> 2 ADP + carbamoyl phosphate + 2 H+ + L-glutamate + phosphate  (cytoplasm)
   Genes: URA2 [YJL130C] and CPA2 [YJR109C] and CPA1 [YOR303W]

2. aspartate carbamoyltransferase
   carbamoyl phosphate + L-aspartate -> H+ + N-carbamoyl-L-aspartate + phosphate  (cytoplasm)
   Genes: URA2 [YJL130C]

3. dihydroorotase
   (S)-dihydroorotate + H2O <-> H+ + N-carbamoyl-L-aspartate  (cytoplasm)
   Genes: URA4 [YLR420W]

4. dCMP deaminase
   dCMP + H+ + H2O <-> ammonium + dUMP  (cytoplasm)
   Genes: DCD1 [YHR144C]

5. thymidylate synthase
   5,10-methylenetetrahydrofolate + dUMP -> dihydrofolic acid + dTMP  (cytoplasm)
   Genes: CDC21 [YOR074C]

6. dTMP kinase
   ATP + dTMP -> ADP + dTDP  (cytoplasm)
   Genes: CDC8 [YJR057W]

7. nucleoside diphosphate kinase
   ATP + dTDP -> ADP + dTTP  (cytoplasm)
   Genes: YNK1 [YKL067W]

8. 5'-nucleotidase (dTMP)
   dTMP + H2O -> phosphate + thymidine  (cytoplasm)
   Genes: YGK1 [YGL101W] or YBR242W

9. thymidine kinase (ATP:thymidine)
   ATP + thymidine -> ADP + dTMP + H+  (cytoplasm)

10. uridylate kinase (dUMP)
   ATP + dUMP -> ADP + dUDP  (cytoplasm)
   Genes: URA6 [YKL024C]

11. nucleoside diphosphate kinase
   ATP + dUDP <-> ADP + dUTP  (cytoplasm)
   Genes: YNK1 [YKL067W]

12. dUTP diphosphatase
   dUTP + H2O -> diphosphate + dUMP + H+  (cytoplasm)
   Genes: HAM1 [YJR069C] or DUT1 [YBR252W]

13. 5'-nucleotidase (dUMP)
   dUMP + H2O -> 2'-deoxyuridine + phosphate  (cytoplasm)

14. deoxyuridine kinase (ATP:deoxyuridine)
   2'-deoxyuridine + ATP -> ADP + dUMP + H+  (cytoplasm)

15. dihydoorotic acid dehydrogenase
   (S)-dihydroorotate + fumarate -> orotate + succinate  (cytoplasm)
   Genes: URA1 [YKL216W]

16. orotate phosphoribosyltransferase
   diphosphate + orotidine 5'-(dihydrogen phosphate) <-> orotate + PRPP  (cytoplasm)
   Genes: URA5 [YML106W] or URA10 [YMR271C]

17. uracil phosphoribosyltransferase
   PRPP + uracil -> diphosphate + UMP  (cytoplasm)
   Genes: FUR1 [YHR128W]

18. UMP kinase
   ATP + UMP -> ADP + UDP  (cytoplasm)
   Genes: URA6 [YKL024C]

19. nucleoside diphosphatase
   H2O + UDP -> H+ + phosphate + UMP  (cytoplasm)
   Genes: YND1 [YER005W]

20. nucleoside diphosphatase
   H2O + UDP -> H+ + phosphate + UMP  (cytoplasm)
   Genes: GDA1 [YEL042W]

21. nucleoside-diphosphate kinase (ATP:UDP)
   ATP + UDP -> ADP + UTP  (cytoplasm)
   Genes: YNK1 [YKL067W]

22. CTP synthase (glutamine)
   ATP + H2O + L-glutamine + UTP -> ADP + CTP + 2 H+ + L-glutamate + phosphate  (cytoplasm)
   Genes: URA7 [YBL039C] or URA8 [YJR103W]

23. nucleoside triphosphatase
   CTP + H2O -> CDP + H+ + phosphate  (cytoplasm)
   Genes: YND1 [YER005W]

24. nucleoside diphosphatase
   CDP + H2O -> CMP + H+ + phosphate  (cytoplasm)
   Genes: YND1 [YER005W]

25. nucleoside diphosphate kinase
   ATP + CDP -> ADP + CTP  (cytoplasm)
   Genes: YNK1 [YKL067W]

26. ribonucleoside-triphosphate reductase (CTP)
   CTP + H+ + TRX1 -> dCTP + H2O + TRX1 disulphide  (cytoplasm)
   Genes: TRX2 [YGR209C]
   Note: alternative MetaNetX ID MNXR137378 (PR #220) | model.S(601,742) curated (PR #222)

27. dCTP deaminase
   dCTP + H+ + H2O -> ammonium + dUTP  (cytoplasm)
   Genes: DCD1 [YHR144C]

28. ribonucleotide reductase
   CDP + H+ + TRX1 -> dCDP + H2O + TRX1 disulphide  (cytoplasm)
   Genes: RNR1 [YER070W] or RNR4 [YGR180C] or RNR3 [YIL066C] or RNR2 [YJL026W]
   Note: alternative MetaNetX ID MNXR137339 (PR #220) | model.S(601,747) curated (PR #222)

29. nucleoside diphosphate kinase
   ATP + dCDP -> ADP + dCTP  (cytoplasm)
   Genes: YNK1 [YKL067W]

30. cytidylate kinase (dCMP)
   ATP + dCMP <-> ADP + dCDP  (cytoplasm)
   Genes: URA6 [YKL024C]

31. CTP synthase (NH3)
   ammonium + ATP + UTP -> ADP + CTP + 2 H+ + phosphate  (cytoplasm)
   Genes: URA7 [YBL039C] or URA8 [YJR103W]

32. nucleoside triphosphatase
   H2O + UTP -> H+ + phosphate + UDP  (cytoplasm)
   Genes: YND1 [YER005W]

33. ribonucleoside-triphosphate reductase (UTP)
   H+ + UTP + TRX1 -> dUTP + H2O + TRX1 disulphide  (cytoplasm)
   Genes: TRX2 [YGR209C]
   Note: alternative MetaNetX ID MNXR137379 (PR #220) | model.S(601,744) curated (PR #222)

34. orotidine-5'-phosphate decarboxylase
   H+ + orotidine 5'-(dihydrogen phosphate) -> CO2 + UMP  (cytoplasm)
   Genes: URA3 [YEL021W]

35. ribonucleotide reductase
   CDP + H+ + TRX1 -> dCDP + H2O + TRX1 disulphide  (cytoplasm)
   Genes: RNR1 [YER070W] or RNR4 [YGR180C] or RNR3 [YIL066C] or RNR2 [YJL026W]
   Note: alternative MetaNetX ID MNXR137339 (PR #220) | model.S(607,748) curated (PR #222)

36. UMP kinase
   ATP + UMP -> ADP + UDP  (cytoplasm)
   Genes: URA6 [YKL024C]

37. uridylate kinase (dUMP)
   ATP + dUMP -> ADP + dUDP  (cytoplasm)
   Genes: URA6 [YKL024C]

38. 5'-nucleotidase (dCMP)
   dCMP + H2O -> deoxycytidine + phosphate  (cytoplasm)
   Genes: YGK1 [YGL101W] or YBR242W

39. CMP nucleosidase
   CMP + H2O -> cytosine + ribose-5-phosphate  (cytoplasm)

40. cytosine deaminase
   cytosine + H+ + H2O -> ammonium + uracil  (cytoplasm)
   Genes: FCY1 [YPR062W]

41. yUMP synthetase
   ribose-5-phosphate + uracil <-> H2O + pseudouridine 5'-phosphate  (cytoplasm)
   Genes: DEG1 [YFL001W] or PUS2 [YGL063W] or PUS4 [YNL292W] or PUS1 [YPL212C]

42. pyrimidine-nucleoside phosphorylase (uracil)
   phosphate + uridine <-> alpha-D-ribose 1-phosphate(2-) + uracil  (cytoplasm)

43. cytidylate kinase (CMP)
   ATP + CMP -> ADP + CDP  (cytoplasm)
   Genes: URA6 [YKL024C]

44. alkaline phosphatase
   H2O + uridine 2'-phosphate -> phosphate + uridine  (cytoplasm)

45. uridine kinase (ATP:uridine)
   ATP + uridine -> ADP + H+ + UMP  (cytoplasm)
   Genes: DAS2 [YDR020C] or URK1 [YNR012W]

46. uridine kinase (GTP:uridine)
   GTP + uridine -> GDP + H+ + UMP  (cytoplasm)
   Genes: DAS2 [YDR020C] or URK1 [YNR012W]

47. uridine hydrolase
   H2O + uridine -> D-ribose + uracil  (cytoplasm)
   Genes: URH1 [YDR400W]

48. Uridine 3'-monophosphate phosphohydrolase
   H2O + 3'-UMP -> phosphate + uridine  (cytoplasm)

49. alkaline phosphatase
   H2O + cytidine 2'-phosphate -> cytidine + phosphate  (cytoplasm)

50. cytidine kinase (GTP)
   cytidine + GTP -> CMP + GDP + H+  (cytoplasm)
   Genes: URK1 [YNR012W]

51. cytidine kinase (ATP)
   ATP + cytidine -> ADP + CMP + H+  (cytoplasm)
   Genes: URK1 [YNR012W] or DAS2 [YDR020C]
   Note: New rxns from databases curation (PR #304)

52. cytidine nucleosidase
   cytidine + H2O -> cytosine + D-ribose  (cytoplasm)
   Genes: URH1 [YDR400W]
   Note: New rxns from databases curation (PR #304)

53. deoxynucleotide 3'-phosphatase
   H2O + thymidine 3'-monophosphate -> phosphate + thymidine  (cytoplasm)

54. nucleotide-specific phosphatase (thymidine 5'-monophosphate)
   H2O + thymidine 5'-monophosphate -> phosphate + thymidine  (cytoplasm)
   Note: added after the Biolog update (PR #149); thymidine 5'-monophosphate_P Source

55. 5-methylcytosine deaminase
   H+ + H2O + 5-methylcytosine -> ammonium + thymine  (cytoplasm)
   Genes: FCY1 [YPR062W]
   Note: New rxns from databases curation (PR #304)

56. nucleoside diphosphate kinase
   ATP + CDP -> ADP + CTP  (cytoplasm)
   Genes: YNK1 [YKL067W]
   Note: New rxns from databases curation (PR #304)

57. nucleoside diphosphate kinase
   ATP + dADP -> ADP + dATP  (cytoplasm)
   Genes: YNK1 [YKL067W]
   Note: New rxns from databases curation (PR #304)

58. nucleoside diphosphate kinase
   ATP + dCDP -> ADP + dCTP  (cytoplasm)
   Genes: YNK1 [YKL067W]
   Note: New rxns from databases curation (PR #304)

59. nucleoside diphosphate kinase
   ATP + dGDP -> ADP + dGTP  (cytoplasm)
   Genes: YNK1 [YKL067W]
   Note: New rxns from databases curation (PR #304)

60. nucleoside diphosphate kinase
   ATP + dTDP -> ADP + dTTP  (cytoplasm)
   Genes: YNK1 [YKL067W]
   Note: New rxns from databases curation (PR #304)

61. nucleoside diphosphate kinase
   ATP + GDP -> ADP + GTP  (cytoplasm)
   Genes: YNK1 [YKL067W]
   Note: New rxns from databases curation (PR #304)

62. nucleoside diphosphate kinase
   ATP + IDP -> ADP + ITP  (cytoplasm)
   Genes: YNK1 [YKL067W]
   Note: New rxns from databases curation (PR #304)

63. nucleoside diphosphate kinase
   ATP + dIDP <-> ADP + dITP  (cytoplasm)
   Genes: YNK1 [YKL067W]
   Note: New rxns from databases curation (PR #304)

64. nucleoside diphosphate kinase
   ATP + dUDP <-> ADP + dUTP  (cytoplasm)
   Genes: YNK1 [YKL067W]
   Note: New rxns from databases curation (PR #304)

Genes: URA2, CPA2, CPA1, URA7, URA8, URK1, FCY1, DCD1, URA4, CDC8, HAM1, DUT1, URA1, YND1, GDA1, YNK1, URA5, URA10, URA3, TRX2, RNR1, RNR4, RNR3, RNR2, CDC21, URA6, FUR1, DAS2, DEG1, PUS2, PUS4, PUS1, YGK1, YBR242W, URH1

Subsystem: Pyrimidine metabolism